Cardiolipin Biosynthesis CL(a-13:0/i-20:0/a-13:0/i-13:0) (SMP0047861, PW048767)

Organism: Homo sapiens
Category: Disease

Summary:
Cardiolipin (CL) is an important component of the inner mitochondrial membrane where it constitutes about 20% of the total lipid composition. It is essential for the optimal function of numerous enzymes that are involved in mitochondrial energy metabolism. (Wikipedia) Cardiolipin biosynthesis occurs mainly in the mitochondria, but there also exists an alternative synthesis route for CDP-diacylglycerol that takes place in the endoplasmic reticulum. This second route may supplement this pathway. All membrane-localized enzymes are coloured dark green in the image. First, dihydroxyacetone phosphate (or glycerone phosphate) from glycolysis is used by the cytosolic enzyme glycerol-3-phosphate dehydrogenase [NAD(+)] to synthesize sn-glycerol 3-phosphate. Second, the mitochondrial outer membrane enzyme glycerol-3-phosphate acyltransferase esterifies an acyl-group to the sn-1 position of sn-glycerol 3-phosphate to form 1-acyl-sn-glycerol 3-phosphate (lysophosphatidic acid or LPA). Third, the enzyme 1-acyl-sn-glycerol-3-phosphate acyltransferase converts LPA into phosphatidic acid (PA or 1,2-diacyl-sn-glycerol 3-phosphate) by esterifying an acyl-group to the sn-2 position of the glycerol backbone. PA is then transferred to the inner mitochondrial membrane to continue cardiolipin synthesis. Fourth, magnesium-dependent phosphatidate cytidylyltransferase catalyzes the conversion of PA into CDP-diacylglycerol. Fifth, CDP-diacylglycerol--glycerol-3-phosphate 3-phosphatidyltransferase synthesizes phosphatidylglycerophosphate (PGP). Sixth, phosphatidylglycerophosphatase and protein-tyrosine phosphatase dephosphorylates PGP to form phosphatidylglycerol (PG). Last, cardiolipin synthase catalyzes the synthesis of cardiolipin by transferring a phosphatidyl group from a second CDP-diacylglycerol to PG. It requires a divalent metal cation cofactor. Newly synthesized cardiolipins undergo remodeling, a process carried out by the enzyme tafazzin. A mutated tafazzin gene disrupts this post-synthetic remodeling and causes Barth syndrome (BTHS), an X-linked human disease (PMID: 16973164). BTHS patients seem to lack acyl specificity and consequently, many potential cardiolipin species can exist (PMID: 16226238).

Reactions:
1. NADH + Dihydroxyacetone phosphate + Hydrogen Ion => NAD + Glycerol 3-phosphate; enzyme: Glycerol-3-phosphate dehydrogenase [NAD(+)], cytoplasmic (GPD1)
2. Anteisotridecanoyl-CoA + Glycerol 3-phosphate => Coenzyme A + LPA(a-13:0/0:0); enzyme: Glycerol-3-phosphate acyltransferase 1, mitochondrial (GPAM)
3. LPA(a-13:0/0:0) + Isoeicosanoyl-CoA => Coenzyme A + PA(a-13:0/i-20:0); enzyme: 1-acyl-sn-glycerol-3-phosphate acyltransferase epsilon (AGPAT5)
4. Cytidine triphosphate + PA(a-13:0/i-20:0) => CDP-DG(a-13:0/i-20:0) + Pyrophosphate; enzyme: Phosphatidate cytidylyltransferase 2 (CDS2); EC 2.7.7.41
5. CDP-DG(a-13:0/i-20:0) + Glycerol 3-phosphate => Cytidine monophosphate + PGP(a-13:0/i-20:0); enzyme: CDP-diacylglycerol--glycerol-3-phosphate 3-phosphatidyltransferase, mitochondrial (PGS1); EC 2.7.8.5
6. Water + PGP(a-13:0/i-20:0) => PG(a-13:0/i-20:0) + Phosphate; enzyme: Phosphatidylglycerophosphatase and protein-tyrosine phosphatase 1 (PTPMT1)
7. PG(a-13:0/i-20:0) + CDP-DG(a-13:0/i-13:0) => Cytidine monophosphate + CL(a-13:0/i-20:0/a-13:0/i-13:0); enzyme: Cardiolipin synthase (CRLS1)

Linked pathways:
Glycolysis via Dihydroxyacetone phosphate

Proteins:
Phosphatidate cytidylyltransferase 2 (CDS2, O95674); Cardiolipin synthase (CRLS1, Q9UJA2); CDP-diacylglycerol--glycerol-3-phosphate 3-phosphatidyltransferase, mitochondrial (PGS1, Q32NB8); Glycerol-3-phosphate acyltransferase 1, mitochondrial (GPAM, Q9HCL2); Glycerol-3-phosphate dehydrogenase [NAD(+)], cytoplasmic (GPD1, P21695); Phosphatidylglycerophosphatase and protein-tyrosine phosphatase 1 (PTPMT1, Q8WUK0); 1-acyl-sn-glycerol-3-phosphate acyltransferase epsilon (AGPAT5, Q9NUQ2)

Metabolites:
Anteisotridecanoyl-CoA; CDP-DG(a-13:0/i-13:0); CDP-DG(a-13:0/i-20:0); CL(a-13:0/i-20:0/a-13:0/i-13:0); Coenzyme A; Cytidine monophosphate; Cytidine triphosphate; Dihydroxyacetone phosphate; Glycerol 3-phosphate; Hydrogen Ion; Isoeicosanoyl-CoA; LPA(a-13:0/0:0); NAD; NADH; PA(a-13:0/i-20:0); PG(a-13:0/i-20:0); PGP(a-13:0/i-20:0); Phosphate; Pyrophosphate; Water

References:
PMID 16678169, PMID 21173190, PMID 22409430, PMID 18238778, PMID 16460752, PMID 24549054, PMID 7772607, PMID 14702039, PMID 17974005